One subsystem of ecModel_batch (SysBioChalmers/EnzymeConstrained_humanModels), a genome-scale metabolic model of Homo sapiens: 20 reactions and 20 genes.

1. (No1)
   ATP [cytosol] + tRNA(tyr) [cytosol] + tyrosine [cytosol] + 3.6075e-05 prot_P54577 [extracellular] -> AMP [cytosol] + L-tyrosyl-tRNA(tyr) [cytosol] + PPi [cytosol]
   Genes: YARS1

2. (No1)
   alanine [cytosol] + ATP [cytosol] + tRNA(ala) [cytosol] + 2.3148e-06 prot_P49588 [extracellular] -> AMP [cytosol] + L-alanyl-tRNA(ala) [cytosol] + PPi [cytosol]
   Genes: AARS1

3. (No1)
   arginine [cytosol] + ATP [cytosol] + tRNA(arg) [cytosol] + 1.7921e-05 prot_P54136 [extracellular] -> AMP [cytosol] + L-arginyl-tRNA(arg) [cytosol] + PPi [cytosol]
   Genes: RARS1

4. (No1)
   asparagine [cytosol] + ATP [cytosol] + tRNA(asn) [cytosol] + 2.7503e-05 prot_O43776 [extracellular] -> AMP [cytosol] + L-asparaginyl-tRNA(asn) [cytosol] + PPi [cytosol]
   Genes: NARS1

5. (No1)
   aspartate [cytosol] + ATP [cytosol] + tRNA(asp) [cytosol] + 4.1459e-05 prot_P14868 [extracellular] -> AMP [cytosol] + L-aspartyl-tRNA(asp) [cytosol] + PPi [cytosol]
   Genes: DARS1

6. (No1)
   ATP [cytosol] + cysteine [cytosol] + tRNA(cys) [cytosol] + 1.9562e-06 prot_P49589 [extracellular] -> AMP [cytosol] + L-cysteinyl-tRNA(cys) [cytosol] + PPi [cytosol]
   Genes: CARS1

7. (No1)
   ATP [cytosol] + glutamine [cytosol] + tRNA(gln) [cytosol] + 9.9206e-05 prot_P47897 [extracellular] -> AMP [cytosol] + L-glutaminyl-tRNA(gln) [cytosol] + PPi [cytosol]
   Genes: QARS1

8. (No1)
   ATP [cytosol] + glutamate [cytosol] + tRNA(glu) [cytosol] + 3.4294e-06 prot_P07814 [extracellular] -> AMP [cytosol] + L-glutamyl-tRNA(glu) [cytosol] + PPi [cytosol]
   Genes: EPRS1

9. (No1)
   ATP [cytosol] + glycine [cytosol] + tRNA(gly) [cytosol] + 1.6693e-05 prot_P41250 [extracellular] -> AMP [cytosol] + glycyl-tRNA(gly) [cytosol] + PPi [cytosol]
   Genes: GARS1

10. (No1)
   ATP [cytosol] + histidine [cytosol] + tRNA(his) [cytosol] + 6.9444e-06 prot_P12081 [extracellular] -> AMP [cytosol] + L-histidyl-tRNA(his) [cytosol] + PPi [cytosol]
   Genes: HARS1

11. (No1)
   ATP [cytosol] + isoleucine [cytosol] + tRNA(ile) [cytosol] + 2.6709e-06 prot_P41252 [extracellular] -> AMP [cytosol] + L-isoleucyl-tRNA(ile) [cytosol] + PPi [cytosol]
   Genes: IARS1

12. (No1)
   ATP [cytosol] + leucine [cytosol] + tRNA(leu) [cytosol] + 0.00034722 prot_Q9P2J5 [extracellular] -> AMP [cytosol] + L-leucyl-tRNA(leu) [cytosol] + PPi [cytosol]
   Genes: LARS1

13. (No1)
   ATP [cytosol] + lysine [cytosol] + tRNA(lys) [cytosol] + 6.4901e-06 prot_Q15046 [extracellular] -> AMP [cytosol] + L-lysyl-tRNA(lys) [cytosol] + PPi [cytosol]
   Genes: KARS1

14. (No1)
   ATP [cytosol] + methionine [cytosol] + tRNA(met) [cytosol] + 0.0084175 prot_P56192 [extracellular] -> AMP [cytosol] + L-methionyl-tRNA(met) [cytosol] + PPi [cytosol]
   Genes: MARS1

15. (No1)
   ATP [cytosol] + phenylalanine [cytosol] + tRNA(phe) [cytosol] + 9.5785e-05 prot_Q9NSD9 [extracellular] + 9.5785e-05 prot_Q9Y285 [extracellular] -> AMP [cytosol] + L-phenylalanyl-tRNA(phe) [cytosol] + PPi [cytosol]
   Genes: FARSB and FARSA

16. (No1)
   ATP [cytosol] + proline [cytosol] + tRNA(pro) [cytosol] + 3.4294e-06 prot_P07814 [extracellular] -> AMP [cytosol] + L-prolyl-tRNA(pro) [cytosol] + PPi [cytosol]
   Genes: EPRS1

17. (No1)
   ATP [cytosol] + serine [cytosol] + tRNA(ser) [cytosol] + 7.1225e-05 prot_P49591 [extracellular] -> AMP [cytosol] + L-seryl-tRNA(ser) [cytosol] + PPi [cytosol]
   Genes: SARS1

18. (No1)
   ATP [cytosol] + threonine [cytosol] + tRNA(thr) [cytosol] + 3.0864e-06 prot_P26639 [extracellular] -> AMP [cytosol] + L-threonyl-tRNA(thr) [cytosol] + PPi [cytosol]
   Genes: TARS1

19. (No1)
   ATP [cytosol] + tRNA(trp) [cytosol] + tryptophan [cytosol] + 0.00019841 prot_P23381 [extracellular] -> AMP [cytosol] + L-tryptophanyl-tRNA(trp) [cytosol] + PPi [cytosol]
   Genes: WARS1

20. (No1)
   ATP [cytosol] + tRNA(val) [cytosol] + valine [cytosol] + 5.5556e-06 prot_P26640 [extracellular] -> AMP [cytosol] + L-valyl-tRNA(val) [cytosol] + PPi [cytosol]
   Genes: VARS1

Subsystem: Aminoacyl-tRNA biosynthesis